One subsystem of AGORA2 Escherichia coli P0304777 4, a genome-scale metabolic model of Escherichia coli P0304777 4, version 2.01: 1148 reactions (part 2 of 6).

reaction | equation | compartment | EC | gene rule | PMID
Release of B12 by SIMPle Diffusion, periplasmatic | Adenosylcobalamin [cytosol] → Adenosylcobalamin [periplasm] | several | - | - | -
2-Oxoglutarate diffusion extracellular to periplasm | 2-Oxoglutarate [extracellular space] ⇌ 2-Oxoglutarate [periplasm] | several | - | - | -
2-oxoglutarate reversible transport via symport, periplasmatic | 2-Oxoglutarate [periplasm] + H+ [periplasm] ⇌ 2-Oxoglutarate [cytosol] + H+ [cytosol] | several | - | - | -
L-alanyl-L-aspartate diffusion extracellular to periplasm | L-alanyl-L-aspartate [extracellular space] ⇌ L-alanyl-L-aspartate [periplasm] | several | - | - | -
L-alanyl-L-aspartate transport via ABC system, periplasmatic | L-alanyl-L-aspartate [periplasm] + ATP [cytosol] + H2O [cytosol] → ADP [cytosol] + L-alanyl-L-aspartate [cytosol] + H+ [cytosol] + phosphate [cytosol] | several | - | - | -
L-alanyl-L-glutamine diffusion extracellular to periplasm | L-alanyl-L-glutamine [extracellular space] ⇌ L-alanyl-L-glutamine [periplasm] | several | - | - | -
L-alanyl-L-glutamine transport via ABC system, periplasmatic | L-alanyl-L-glutamine [periplasm] + ATP [cytosol] + H2O [cytosol] → ADP [cytosol] + L-alanyl-L-glutamine [cytosol] + H+ [cytosol] + phosphate [cytosol] | several | - | - | -
L-alanyl-L-glutamate diffusion extracellular to periplasm | L-alanyl-L-glutamate [extracellular space] ⇌ L-alanyl-L-glutamate [periplasm] | several | - | - | -
L-alanyl-L-glutamate transport via ABC system, periplasmatic | L-alanyl-L-glutamate [periplasm] + ATP [cytosol] + H2O [cytosol] → ADP [cytosol] + L-alanyl-L-glutamate [cytosol] + H+ [cytosol] + phosphate [cytosol] | several | - | - | -
L-alanylglycine diffusion extracellular to periplasm | L-alanylglycine [extracellular space] ⇌ L-alanylglycine [periplasm] | several | - | - | -
L-alanylglycine transport via ABC system, periplasmatic | L-alanylglycine [periplasm] + ATP [cytosol] + H2O [cytosol] → ADP [cytosol] + L-alanylglycine [cytosol] + H+ [cytosol] + phosphate [cytosol] | several | - | - | -
L-alanyl-L-histidine diffusion extracellular to periplasm | L-alanyl-L-histidine [extracellular space] ⇌ L-alanyl-L-histidine [periplasm] | several | - | - | -
L-alanyl-L-histidine transport via ABC system, periplasmatic | L-alanyl-L-histidine [periplasm] + ATP [cytosol] + H2O [cytosol] → ADP [cytosol] + L-alanyl-L-histidine [cytosol] + H+ [cytosol] + phosphate [cytosol] | several | - | - | -
L-alanyl-L-leucine diffusion extracellular to periplasm | L-alanyl-L-leucine [extracellular space] ⇌ L-alanyl-L-leucine [periplasm] | several | - | - | -
L-alanyl-L-leucine transport via ABC system, periplasmatic | L-alanyl-L-leucine [periplasm] + ATP [cytosol] + H2O [cytosol] → ADP [cytosol] + L-alanyl-L-leucine [cytosol] + H+ [cytosol] + phosphate [cytosol] | several | - | - | -
L-alanyl-L-threonine diffusion extracellular to periplasm | L-alanyl-L-threonine [extracellular space] ⇌ L-alanyl-L-threonine [periplasm] | several | - | - | -
L-alanyl-L-threonine transport via ABC system, periplasmatic | L-alanyl-L-threonine [periplasm] + ATP [cytosol] + H2O [cytosol] → ADP [cytosol] + L-alanyl-L-threonine [cytosol] + H+ [cytosol] + phosphate [cytosol] | several | - | - | -
D-alanine diffusion extracellular to periplasm | D-alanine [extracellular space] ⇌ D-alanine [periplasm] | several | - | - | -
D-Alanine Transport via Proton Symport, periplasmatic | D-alanine [periplasm] + H+ [periplasm] ⇌ D-alanine [cytosol] + H+ [cytosol] | several | - | - | -
L-alanine diffusion extracellular to periplasm | L-alanine [extracellular space] ⇌ L-alanine [periplasm] | several | - | - | -
Transport of Alanine via Pat4, periplasmatic | L-alanine [periplasm] ⇌ L-alanine [cytosol] | several | - | - | -
L-alanine transport in via proton symport, periplasmatic | L-alanine [periplasm] + H+ [periplasm] → L-alanine [cytosol] + H+ [cytosol] | several | - | - | -
Allantoin diffusion extracellular to periplasm | Allantoin [extracellular space] ⇌ Allantoin [periplasm] | several | - | - | -
Allatoin transport in via proton symport, periplasmatic | Allantoin [periplasm] + H+ [periplasm] ⇌ Allantoin [cytosol] + H+ [cytosol] | several | - | - | -
4-Hydroxyalprazolam Glucuronide diffusion extracellular to periplasm | 4-Hydroxyalprazolam Glucuronide [extracellular space] ⇌ 4-Hydroxyalprazolam Glucuronide [periplasm] | several | - | - | -
Glucuronate transport in via proton symport 4-Hydroxyalprazolam Glucuronide, periplasmatic | 4-Hydroxyalprazolam Glucuronide [periplasm] + H+ [periplasm] → 4-Hydroxyalprazolam Glucuronide [cytosol] + H+ [cytosol] | several | - | - | -
beta-glucuronidase reaction product export 4-Hydroxyalprazolam, periplasmatic | 4-Hydroxyalprazolam [cytosol] → 4-Hydroxyalprazolam [periplasm] | several | - | - | -
4-Hydroxyalprazolam diffusion extracellular to periplasm | 4-Hydroxyalprazolam [extracellular space] ⇌ 4-Hydroxyalprazolam [periplasm] | several | - | - | -
Alpha-Hydroxyalprazolam Glucuronide diffusion extracellular to periplasm | Alpha-Hydroxyalprazolam Glucuronide [extracellular space] ⇌ Alpha-Hydroxyalprazolam Glucuronide [periplasm] | several | - | - | -
Glucuronate transport in via proton symport Alpha-Hydroxyalprazolam Glucuronide, periplasmatic | Alpha-Hydroxyalprazolam Glucuronide [periplasm] + H+ [periplasm] → Alpha-Hydroxyalprazolam Glucuronide [cytosol] + H+ [cytosol] | several | - | - | -
beta-glucuronidase reaction product export Alpha-Hydroxyalprazolam, periplasmatic | Alpha-Hydroxyalprazolam [cytosol] → Alpha-Hydroxyalprazolam [periplasm] | several | - | - | -
Alpha-Hydroxyalprazolam diffusion extracellular to periplasm | Alpha-Hydroxyalprazolam [extracellular space] ⇌ Alpha-Hydroxyalprazolam [periplasm] | several | - | - | -
Desmethylalfentanil Glucuronide (AM14 Glucuronide) diffusion extracellular to periplasm | Desmethylalfentanil Glucuronide (AM14 Glucuronide) [extracellular space] ⇌ Desmethylalfentanil Glucuronide (AM14 Glucuronide) [periplasm] | several | - | - | -
Glucuronate transport in via proton symport Desmethylalfentanil Glucuronide (AM14 Glucuronide), periplasmatic | Desmethylalfentanil Glucuronide (AM14 Glucuronide) [periplasm] + H+ [periplasm] → Desmethylalfentanil Glucuronide (AM14 Glucuronide) [cytosol] + H+ [cytosol] | several | - | - | -
beta-glucuronidase reaction product export Desmethylalfentanil (AM14), periplasmatic | Desmethylalfentanil (AM14) [cytosol] → Desmethylalfentanil (AM14) [periplasm] | several | - | - | -
Desmethylalfentanil (AM14) diffusion extracellular to periplasm | Desmethylalfentanil (AM14) [extracellular space] ⇌ Desmethylalfentanil (AM14) [periplasm] | several | - | - | -
beta-glucuronidase reaction product export AM1c (cyclosporine), periplasmatic | AM1c (cyclosporine) [cytosol] → AM1c (cyclosporine) [periplasm] | several | - | - | -
AM1c (cyclosporine) diffusion extracellular to periplasm | AM1c (cyclosporine) [extracellular space] ⇌ AM1c (cyclosporine) [periplasm] | several | - | - | -
AM1c-glucuronide (cyclosporine) diffusion extracellular to periplasm | AM1c-glucuronide (cyclosporine) [extracellular space] ⇌ AM1c-glucuronide (cyclosporine) [periplasm] | several | - | - | -
Glucuronate transport in via proton symport AM1c-glucuronide (cyclosporine), periplasmatic | AM1c-glucuronide (cyclosporine) [periplasm] + H+ [periplasm] → AM1c-glucuronide (cyclosporine) [cytosol] + H+ [cytosol] | several | - | - | -
N-(4-Hydroxyphenyl)Propanamide Glucuronide (AM5 Glucuronide) diffusion extracellular to periplasm | N-(4-Hydroxyphenyl)Propanamide Glucuronide (AM5 Glucuronide) [extracellular space] ⇌ N-(4-Hydroxyphenyl)Propanamide Glucuronide (AM5 Glucuronide) [periplasm] | several | - | - | -
Glucuronate transport in via proton symport N-(4-Hydroxyphenyl)Propanamide Glucuronide (AM5 Glucuronide), periplasmatic | N-(4-Hydroxyphenyl)Propanamide Glucuronide (AM5 Glucuronide) [periplasm] + H+ [periplasm] → N-(4-Hydroxyphenyl)Propanamide Glucuronide (AM5 Glucuronide) [cytosol] + H+ [cytosol] | several | - | - | -
beta-glucuronidase reaction product export N-(4-Hydroxyphenyl)Propanamide (AM5), periplasmatic | N-(4-Hydroxyphenyl)Propanamide (AM5) [cytosol] → N-(4-Hydroxyphenyl)Propanamide (AM5) [periplasm] | several | - | - | -
N-(4-Hydroxyphenyl)Propanamide (AM5) diffusion extracellular to periplasm | N-(4-Hydroxyphenyl)Propanamide (AM5) [extracellular space] ⇌ N-(4-Hydroxyphenyl)Propanamide (AM5) [periplasm] | several | - | - | -
Desmethylnoralfentanil Glucuronide (AM6 Glucuronide) diffusion extracellular to periplasm | Desmethylnoralfentanil Glucuronide (AM6 Glucuronide) [extracellular space] ⇌ Desmethylnoralfentanil Glucuronide (AM6 Glucuronide) [periplasm] | several | - | - | -
Glucuronate transport in via proton symport Desmethylnoralfentanil Glucuronide (AM6 Glucuronide), periplasmatic | Desmethylnoralfentanil Glucuronide (AM6 Glucuronide) [periplasm] + H+ [periplasm] → Desmethylnoralfentanil Glucuronide (AM6 Glucuronide) [cytosol] + H+ [cytosol] | several | - | - | -
beta-glucuronidase reaction product export Desmethylnoralfentanil (AM6), periplasmatic | Desmethylnoralfentanil (AM6) [cytosol] → Desmethylnoralfentanil (AM6) [periplasm] | several | - | - | -
Desmethylnoralfentanil (AM6) diffusion extracellular to periplasm | Desmethylnoralfentanil (AM6) [extracellular space] ⇌ Desmethylnoralfentanil (AM6) [periplasm] | several | - | - | -
Carboxylamiodarone Glucuronide (M19) diffusion extracellular to periplasm | Carboxylamiodarone Glucuronide (M19) [extracellular space] ⇌ Carboxylamiodarone Glucuronide (M19) [periplasm] | several | - | - | -
Glucuronate transport in via proton symport Carboxylamiodarone Glucuronide (M19), periplasmatic | Carboxylamiodarone Glucuronide (M19) [periplasm] + H+ [periplasm] → Carboxylamiodarone Glucuronide (M19) [cytosol] + H+ [cytosol] | several | - | - | -
beta-glucuronidase reaction product export Carboxylamiodarone (M12), periplasmatic | Carboxylamiodarone (M12) [cytosol] → Carboxylamiodarone (M12) [periplasm] | several | - | - | -
Carboxylamiodarone (M12) diffusion extracellular to periplasm | Carboxylamiodarone (M12) [extracellular space] ⇌ Carboxylamiodarone (M12) [periplasm] | several | - | - | -
Amiodarone Glucuronide (M16) diffusion extracellular to periplasm | Amiodarone Glucuronide (M16) [extracellular space] ⇌ Amiodarone Glucuronide (M16) [periplasm] | several | - | - | -
Glucuronate transport in via proton symport Amiodarone Glucuronide (M16), periplasmatic | Amiodarone Glucuronide (M16) [periplasm] + H+ [periplasm] → Amiodarone Glucuronide (M16) [cytosol] + H+ [cytosol] | several | - | - | -
beta-glucuronidase reaction product export Amiodarone, periplasmatic | Amiodarone [cytosol] → Amiodarone [periplasm] | several | - | - | -
Amiodarone diffusion extracellular to periplasm | Amiodarone [extracellular space] ⇌ Amiodarone [periplasm] | several | - | - | -
Amantadine M6 Glucuronide diffusion extracellular to periplasm | Amantadine M6 Glucuronide [extracellular space] ⇌ Amantadine M6 Glucuronide [periplasm] | several | - | - | -
Glucuronate transport in via proton symport Amantadine M6 Glucuronide, periplasmatic | Amantadine M6 Glucuronide [periplasm] + H+ [periplasm] → Amantadine M6 Glucuronide [cytosol] + H+ [cytosol] | several | - | - | -
beta-glucuronidase reaction product export Oxidation Product Of M3 M6, periplasmatic | Oxidation Product Of M3 M6 [cytosol] → Oxidation Product Of M3 M6 [periplasm] | several | - | - | -
Oxidation Product Of M3 M6 diffusion extracellular to periplasm | Oxidation Product Of M3 M6 [extracellular space] ⇌ Oxidation Product Of M3 M6 [periplasm] | several | - | - | -
4-Aminobenzoylglycine Glucuronide diffusion extracellular to periplasm | 4-Aminobenzoylglycine Glucuronide [extracellular space] ⇌ 4-Aminobenzoylglycine Glucuronide [periplasm] | several | - | - | -
Glucuronate transport in via proton symport 4-Aminobenzoylglycine Glucuronide, periplasmatic | 4-Aminobenzoylglycine Glucuronide [periplasm] + H+ [periplasm] → 4-Aminobenzoylglycine Glucuronide [cytosol] + H+ [cytosol] | several | - | - | -
beta-glucuronidase reaction product export 4-Aminobenzoylglycine, periplasmatic | 4-Aminobenzoylglycine [cytosol] → 4-Aminobenzoylglycine [periplasm] | several | - | - | -
4-Aminobenzoylglycine diffusion extracellular to periplasm | 4-Aminobenzoylglycine [extracellular space] ⇌ 4-Aminobenzoylglycine [periplasm] | several | - | - | -
7-Amino Nitrozepam diffusion extracellular to periplasm | 7-Amino Nitrozepam [extracellular space] ⇌ 7-Amino Nitrozepam [periplasm] | several | - | - | -
L-arabinose diffusion extracellular to periplasm | L-arabinose [extracellular space] ⇌ L-arabinose [periplasm] | several | - | - | -
L-arabinose transport via ABC system, periplasmatic | L-arabinose [periplasm] + ATP [cytosol] + H2O [cytosol] → ADP [cytosol] + L-arabinose [cytosol] + H+ [cytosol] + phosphate [cytosol] | several | 3.6.3.17 | - | -
Arbutin diffusion extracellular to periplasm | Arbutin [extracellular space] ⇌ Arbutin [periplasm] | several | - | - | -
arbutin transport via PEP:Pyr PTS, periplasmatic | Arbutin [periplasm] + Phosphoenolpyruvate [cytosol] → Arbutin 6-phosphate [cytosol] + Pyruvate [cytosol] | several | - | - | -
L-arginine diffusion extracellular to periplasm | L-arginine [extracellular space] ⇌ L-arginine [periplasm] | several | - | - | -
Y+Lat2 Utilized Transport, periplasmatic | L-arginine [periplasm] + Ornithine [cytosol] ⇌ L-arginine [cytosol] + Ornithine [periplasm] | several | - | - | -
ornithine transport via ABC system, periplasmatic | ATP [cytosol] + H2O [cytosol] + Ornithine [periplasm] → ADP [cytosol] + H+ [cytosol] + Ornithine [cytosol] + phosphate [cytosol] | several | 3.6.3.21 | - | -
putrescine/ornithine antiporter, periplasmatic | Ornithine [cytosol] + Putrescine [periplasm] ⇌ Ornithine [periplasm] + Putrescine [cytosol] | several | - | - | -
Ornithine diffusion extracellular to periplasm | Ornithine [extracellular space] ⇌ Ornithine [periplasm] | several | - | - | -
putrescine excretion (cytosol to extracellular), periplasmatic | Putrescine [cytosol] → Putrescine [periplasm] | several | - | - | -
Putrescine-ABC transport, periplasmatic | ATP [cytosol] + H2O [cytosol] + Putrescine [periplasm] → ADP [cytosol] + H+ [cytosol] + phosphate [cytosol] + Putrescine [cytosol] | several | 3.6.3.31 | - | -
putrescine transport in via proton symport, periplasmatic | H+ [periplasm] + Putrescine [periplasm] → H+ [cytosol] + Putrescine [cytosol] | several | - | - | -
Putrescine diffusion extracellular to periplasm | Putrescine [extracellular space] ⇌ Putrescine [periplasm] | several | - | - | -
L-asparagine diffusion extracellular to periplasm | L-asparagine [extracellular space] ⇌ L-asparagine [periplasm] | several | - | - | -
L-asparagine reversible transport via proton symport, periplasmatic | L-asparagine [periplasm] + H+ [periplasm] ⇌ L-asparagine [cytosol] + H+ [cytosol] | several | - | - | -
arsenite diffusion extracellular to periplasm | arsenite [extracellular space] ⇌ arsenite [periplasm] | several | - | - | -
arsenite transport via diffusion, periplasmatic | arsenite [periplasm] ⇌ arsenite [cytosol] | several | - | - | -
arsenate diffusion extracellular to periplasm | arsenate [extracellular space] ⇌ arsenate [periplasm] | several | - | - | -
Arsenate transport via permease, periplasmatic | arsenate [periplasm] ⇌ arsenate [cytosol] | several | - | - | -
L-aspartate diffusion extracellular to periplasm | L-aspartate [extracellular space] ⇌ L-aspartate [periplasm] | several | - | - | -
L-aspartate transport via ABC system, periplasmatic | L-aspartate [periplasm] + ATP [cytosol] + H2O [cytosol] → ADP [cytosol] + L-aspartate [cytosol] + H+ [cytosol] + phosphate [cytosol] | several | 3.6.3.21 | - | -
Aspartate transport via proton symport (2 H) irreversible, periplasmatic | L-aspartate [periplasm] + 2 H+ [periplasm] → L-aspartate [cytosol] + 2 H+ [cytosol] | several | - | - | -
L-asparate transport via proton symport (3 H), periplasmatic | L-aspartate [periplasm] + 3 H+ [periplasm] → L-aspartate [cytosol] + 3 H+ [cytosol] | several | - | - | -
beta-glucuronidase reaction product export atorvastatin-acid, periplasmatic | atorvastatin-acid [cytosol] → atorvastatin-acid [periplasm] | several | - | - | -
atorvastatin-acid diffusion extracellular to periplasm | atorvastatin-acid [extracellular space] ⇌ atorvastatin-acid [periplasm] | several | - | - | -
atorvastatin-acyl-glucuronide / G2 diffusion extracellular to periplasm | atorvastatin-acyl-glucuronide / G2 [extracellular space] ⇌ atorvastatin-acyl-glucuronide / G2 [periplasm] | several | - | - | -
Glucuronate transport in via proton symport atorvastatin-acyl-glucuronide / G2, periplasmatic | atorvastatin-acyl-glucuronide / G2 [periplasm] + H+ [periplasm] → atorvastatin-acyl-glucuronide / G2 [cytosol] + H+ [cytosol] | several | - | - | -
atorvastatin-ether-glucuronide -G1 diffusion extracellular to periplasm | atorvastatin-ether-glucuronide -G1 [extracellular space] ⇌ atorvastatin-ether-glucuronide -G1 [periplasm] | several | - | - | -
Glucuronate transport in via proton symport atorvastatin-ether-glucuronide -G1, periplasmatic | atorvastatin-ether-glucuronide -G1 [periplasm] + H+ [periplasm] → atorvastatin-ether-glucuronide -G1 [cytosol] + H+ [cytosol] | several | - | - | -
atorvastatin-lactone-ether-glucuronide / G3 diffusion extracellular to periplasm | atorvastatin-lactone-ether-glucuronide / G3 [extracellular space] ⇌ atorvastatin-lactone-ether-glucuronide / G3 [periplasm] | several | - | - | -
Glucuronate transport in via proton symport atorvastatin-lactone-ether-glucuronide / G3, periplasmatic | atorvastatin-lactone-ether-glucuronide / G3 [periplasm] + H+ [periplasm] → atorvastatin-lactone-ether-glucuronide / G3 [cytosol] + H+ [cytosol] | several | - | - | -
beta-glucuronidase reaction product export atorvastatin-lactone, periplasmatic | atorvastatin-lactone [cytosol] → atorvastatin-lactone [periplasm] | several | - | - | -
atorvastatin-lactone diffusion extracellular to periplasm | atorvastatin-lactone [extracellular space] ⇌ atorvastatin-lactone [periplasm] | several | - | - | -
Bis-(P-Hydroxy-Phenyl)-Pyridyl-2-Methane Glucuronide diffusion extracellular to periplasm | Bis-(P-Hydroxy-Phenyl)-Pyridyl-2-Methane Glucuronide [extracellular space] ⇌ Bis-(P-Hydroxy-Phenyl)-Pyridyl-2-Methane Glucuronide [periplasm] | several | - | - | -
Glucuronate transport in via proton symport Bis-(P-Hydroxy-Phenyl)-Pyridyl-2-Methane Glucuronide, periplasmatic | Bis-(P-Hydroxy-Phenyl)-Pyridyl-2-Methane Glucuronide [periplasm] + H+ [periplasm] → Bis-(P-Hydroxy-Phenyl)-Pyridyl-2-Methane Glucuronide [cytosol] + H+ [cytosol] | several | - | - | -
beta-glucuronidase reaction product export (Bis-(P-Hydroxyphenyl)-Pyridyl-2-Methane, periplasmatic | (Bis-(P-Hydroxyphenyl)-Pyridyl-2-Methane [cytosol] → (Bis-(P-Hydroxyphenyl)-Pyridyl-2-Methane [periplasm] | several | - | - | -
(Bis-(P-Hydroxyphenyl)-Pyridyl-2-Methane diffusion extracellular to periplasm | (Bis-(P-Hydroxyphenyl)-Pyridyl-2-Methane [extracellular space] ⇌ (Bis-(P-Hydroxyphenyl)-Pyridyl-2-Methane [periplasm] | several | - | - | -
beta-glucuronidase reaction product export BILR 355, periplasmatic | BILR 355 [cytosol] → BILR 355 [periplasm] | several | - | - | -
BILR 355 diffusion extracellular to periplasm | BILR 355 [extracellular space] ⇌ BILR 355 [periplasm] | several | - | - | -
BILR M10 diffusion extracellular to periplasm | BILR M10 [extracellular space] ⇌ BILR M10 [periplasm] | several | - | - | -
Glucuronate transport in via proton symport BILR M10, periplasmatic | BILR M10 [periplasm] + H+ [periplasm] → BILR M10 [cytosol] + H+ [cytosol] | several | - | - | -
BILR M12 diffusion extracellular to periplasm | BILR M12 [extracellular space] ⇌ BILR M12 [periplasm] | several | - | - | -
Glucuronate transport in via proton symport BILR M12, periplasmatic | BILR M12 [periplasm] + H+ [periplasm] → BILR M12 [cytosol] + H+ [cytosol] | several | - | - | -
beta-glucuronidase reaction product export BILR M14, periplasmatic | BILR M14 [cytosol] → BILR M14 [periplasm] | several | - | - | -
BILR M14 diffusion extracellular to periplasm | BILR M14 [extracellular space] ⇌ BILR M14 [periplasm] | several | - | - | -
BILR M15 diffusion extracellular to periplasm | BILR M15 [extracellular space] ⇌ BILR M15 [periplasm] | several | - | - | -
Glucuronate transport in via proton symport BILR M15, periplasmatic | BILR M15 [periplasm] + H+ [periplasm] → BILR M15 [cytosol] + H+ [cytosol] | several | - | - | -
BILR M16 diffusion extracellular to periplasm | BILR M16 [extracellular space] ⇌ BILR M16 [periplasm] | several | - | - | -
Glucuronate transport in via proton symport BILR M16, periplasmatic | BILR M16 [periplasm] + H+ [periplasm] → BILR M16 [cytosol] + H+ [cytosol] | several | - | - | -
beta-glucuronidase reaction product export BILR M7, periplasmatic | BILR M7 [cytosol] → BILR M7 [periplasm] | several | - | - | -
BILR M7 diffusion extracellular to periplasm | BILR M7 [extracellular space] ⇌ BILR M7 [periplasm] | several | - | - | -
Bosentan Glucuronide diffusion extracellular to periplasm | Bosentan Glucuronide [extracellular space] ⇌ Bosentan Glucuronide [periplasm] | several | - | - | -
Glucuronate transport in via proton symport Bosentan Glucuronide, periplasmatic | Bosentan Glucuronide [periplasm] + H+ [periplasm] → Bosentan Glucuronide [cytosol] + H+ [cytosol] | several | - | - | -
beta-glucuronidase reaction product export Bosentan, periplasmatic | Bosentan [cytosol] → Bosentan [periplasm] | several | - | - | -
Bosentan diffusion extracellular to periplasm | Bosentan [extracellular space] ⇌ Bosentan [periplasm] | several | - | - | -
Biotin diffusion extracellular to periplasm | Biotin [extracellular space] ⇌ Biotin [periplasm] | several | - | - | -
Biotin uptake via permease (reversible), periplasmatic | Biotin [periplasm] ⇌ Biotin [cytosol] | several | - | - | -
butanesulfonate diffusion extracellular to periplasm | butanesulfonate [extracellular space] ⇌ butanesulfonate [periplasm] | several | - | - | -
butanesulfonate transport via ABC system, periplasmatic | ATP [cytosol] + butanesulfonate [periplasm] + H2O [cytosol] → ADP [cytosol] + butanesulfonate [cytosol] + H+ [cytosol] + phosphate [cytosol] | several | - | - | -
butyrate diffusion extracellular to periplasm | Butyrate [extracellular space] ⇌ Butyrate [periplasm] | several | - | - | -
Butyrate Transport via Proton Symport, Reversible, periplasmatic | Butyrate [periplasm] + H+ [periplasm] ⇌ Butyrate [cytosol] + H+ [cytosol] | several | - | - | -
Benzamide transport via proton symport, periplasm | Benzamide [periplasm] + H+ [periplasm] ⇌ Benzamide [cytosol] + H+ [cytosol] | several | - | - | -
Benzoic Acid Glucuronide diffusion extracellular to periplasm | Benzoic Acid Glucuronide [extracellular space] ⇌ Benzoic Acid Glucuronide [periplasm] | several | - | - | -
Glucuronate transport in via proton symport Benzoic Acid Glucuronide, periplasmatic | Benzoic Acid Glucuronide [periplasm] + H+ [periplasm] → Benzoic Acid Glucuronide [cytosol] + H+ [cytosol] | several | - | - | -
beta-glucuronidase reaction product export Benzoate, periplasmatic | benzoate [cytosol] → benzoate [periplasm] | several | - | - | -
benzoate diffusion extracellular to periplasm | benzoate [extracellular space] ⇌ benzoate [periplasm] | several | - | - | -
chenodeoxycholate diffusion extracellular to periplasm | chenodeoxycholate [extracellular space] ⇌ chenodeoxycholate [periplasm] | several | - | - | -
Bile acid transport, chenodeoxycholate, periplasmatic | chenodeoxycholate [periplasm] + H+ [periplasm] ⇌ chenodeoxycholate [cytosol] + H+ [cytosol] | several | - | - | -
calcium(2+) diffusion extracellular to periplasm | calcium(2+) [extracellular space] ⇌ calcium(2+) [periplasm] | several | 3.6.3.8 | - | -
Calcium transport via proton antiport, irreversible, periplasmatic | calcium(2+) [periplasm] + H+ [cytosol] → calcium(2+) [cytosol] + H+ [periplasm] | several | - | - | -
S-carboxy ibuprofen glucuronide diffusion extracellular to periplasm | S-carboxy ibuprofen glucuronide [extracellular space] ⇌ S-carboxy ibuprofen glucuronide [periplasm] | several | - | - | -
Glucuronate transport in via proton symport (in),S-carboxy ibuprofen glucuronide, periplasmatic | S-carboxy ibuprofen glucuronide [periplasm] + H+ [periplasm] → S-carboxy ibuprofen glucuronide [cytosol] + H+ [cytosol] | several | - | - | -
beta-glucuronidase reaction product export,S-carboxy ibuprofen, periplasmatic | S-carboxy ibuprofen [cytosol] → S-carboxy ibuprofen [periplasm] | several | - | - | -
S-carboxy ibuprofen diffusion extracellular to periplasm | S-carboxy ibuprofen [extracellular space] ⇌ S-carboxy ibuprofen [periplasm] | several | - | - | -
Cob(I)alamin diffusion extracellular to periplasm | Cob(I)alamin [extracellular space] ⇌ Cob(I)alamin [periplasm] | several | - | - | -
Cob(1)alamin transport via ABC system, periplasmatic | ATP [cytosol] + Cob(I)alamin [periplasm] + H2O [cytosol] → ADP [cytosol] + Cob(I)alamin [cytosol] + H+ [cytosol] + phosphate [cytosol] | several | 3.6.3.33 | - | -
Cobalamin secretion, periplasmatic | Cob(I)alamin [cytosol] → Cob(I)alamin [periplasm] | several | - | - | -
Cob(II)alamin diffusion extracellular to periplasm | Cob(II)alamin [extracellular space] ⇌ Cob(II)alamin [periplasm] | several | - | - | -
Cob(II)alamin transport via ABC system, periplasmatic | ATP [cytosol] + Cob(II)alamin [periplasm] + H2O [cytosol] → ADP [cytosol] + Cob(II)alamin [cytosol] + H+ [cytosol] + phosphate [cytosol] | several | - | - | -
Carbamazepine Glucuronide diffusion extracellular to periplasm | Carbamazepine Glucuronide [extracellular space] ⇌ Carbamazepine Glucuronide [periplasm] | several | - | - | -
Glucuronate transport in via proton symport Carbamazepine Glucuronide, periplasmatic | Carbamazepine Glucuronide [periplasm] + H+ [periplasm] → Carbamazepine Glucuronide [cytosol] + H+ [cytosol] | several | - | - | -
beta-glucuronidase reaction product export Carbamazepine, periplasmatic | Carbamazepine [cytosol] → Carbamazepine [periplasm] | several | - | - | -
Carbamazepine diffusion extracellular to periplasm | Carbamazepine [extracellular space] ⇌ Carbamazepine [periplasm] | several | - | - | -
cadmium transport out via ABC system, periplasmatic | ATP [cytosol] + Cadmium [cytosol] + H2O [cytosol] → ADP [cytosol] + Cadmium [periplasm] + H+ [cytosol] + phosphate [cytosol] | several | - | - | -
Cadmium diffusion extracellular to periplasm | Cadmium [extracellular space] ⇌ Cadmium [periplasm] | several | - | - | -
CD6168 Glucuronide diffusion extracellular to periplasm | CD6168 Glucuronide [extracellular space] ⇌ CD6168 Glucuronide [periplasm] | several | - | - | -
Glucuronate transport in via proton symport CD6168 Glucuronide, periplasmatic | CD6168 Glucuronide [periplasm] + H+ [periplasm] → CD6168 Glucuronide [cytosol] + H+ [cytosol] | several | - | - | -
beta-glucuronidase reaction product export CD6168, periplasmatic | CD6168 [cytosol] → CD6168 [periplasm] | several | - | - | -
CD6168 diffusion extracellular to periplasm | CD6168 [extracellular space] ⇌ CD6168 [periplasm] | several | - | - | -
cellobiose diffusion extracellular to periplasm | cellobiose [extracellular space] ⇌ cellobiose [periplasm] | several | - | - | -
cellobiose transport via PEPPyr PTS, periplasmatic | cellobiose [periplasm] + Phosphoenolpyruvate [cytosol] → 6-Phospho-beta-D-glucosyl-(1,4)-D-glucose [cytosol] + Pyruvate [cytosol] | several | - | - | -
L-cysteinylglycine diffusion extracellular to periplasm | L-cysteinylglycine [extracellular space] ⇌ L-cysteinylglycine [periplasm] | several | - | - | -
L-cysteinylglycine transport via ABC system, periplasmatic | ATP [cytosol] + L-cysteinylglycine [periplasm] + H2O [cytosol] → ADP [cytosol] + L-cysteinylglycine [cytosol] + H+ [cytosol] + phosphate [cytosol] | several | - | - | -
Chloramphenicol 3-Glucuronide diffusion extracellular to periplasm | Chloramphenicol 3-Glucuronide [extracellular space] ⇌ Chloramphenicol 3-Glucuronide [periplasm] | several | - | - | -
Glucuronate transport in via proton symport Chloramphenicol 3-Glucuronide, periplasmatic | Chloramphenicol 3-Glucuronide [periplasm] + H+ [periplasm] → Chloramphenicol 3-Glucuronide [cytosol] + H+ [cytosol] | several | - | - | -
beta-glucuronidase reaction product export Chloramphenicol, periplasmatic | Chloramphenicol [cytosol] → Chloramphenicol [periplasm] | several | - | - | -
Chloramphenicol diffusion extracellular to periplasm | Chloramphenicol [extracellular space] ⇌ Chloramphenicol [periplasm] | several | - | - | -
Cholate diffusion extracellular to periplasm | Cholate [extracellular space] ⇌ Cholate [periplasm] | several | - | - | -
Bile acid transport, cholate, periplasmatic | Cholate [periplasm] + H+ [periplasm] ⇌ Cholate [cytosol] + H+ [cytosol] | several | - | - | -
Choline diffusion extracellular to periplasm | Choline [extracellular space] ⇌ Choline [periplasm] | several | - | - | -
choline transport via proton symport, reversible, periplasmatic | Choline [periplasm] + H+ [periplasm] ⇌ Choline [cytosol] + H+ [cytosol] | several | - | - | -
Citrate diffusion extracellular to periplasm | Citrate [extracellular space] ⇌ Citrate [periplasm] | several | - | - | -
Citrate transport via succinate antiport, periplasmatic | Citrate [periplasm] + Succinate [cytosol] ⇌ Citrate [cytosol] + Succinate [periplasm] | several | - | - | -
succinate transport via proton symport (2 H), periplasmatic | 2 H+ [periplasm] + Succinate [periplasm] → 2 H+ [cytosol] + Succinate [cytosol] | several | - | - | -
Succinate transport via diffusion, periplasmatic | Succinate [cytosol] ⇌ Succinate [periplasm] | several | - | - | -
Succintate transport via proton symport (3 H), periplasmatic | 3 H+ [periplasm] + Succinate [periplasm] → 3 H+ [cytosol] + Succinate [cytosol] | several | - | - | -
Succinate diffusion extracellular to periplasm | Succinate [extracellular space] ⇌ Succinate [periplasm] | several | - | - | -
Carboxycelecoxib Glucuronide diffusion extracellular to periplasm | Carboxycelecoxib Glucuronide [extracellular space] ⇌ Carboxycelecoxib Glucuronide [periplasm] | several | - | - | -
Glucuronate transport in via proton symport Carboxycelecoxib Glucuronide, periplasmatic | Carboxycelecoxib Glucuronide [periplasm] + H+ [periplasm] → Carboxycelecoxib Glucuronide [cytosol] + H+ [cytosol] | several | - | - | -
beta-glucuronidase reaction product export Carboxycelecoxib, periplasmatic | Carboxycelecoxib [cytosol] → Carboxycelecoxib [periplasm] | several | - | - | -
Carboxycelecoxib diffusion extracellular to periplasm | Carboxycelecoxib [extracellular space] ⇌ Carboxycelecoxib [periplasm] | several | - | - | -
Celecoxib Glucuronide diffusion extracellular to periplasm | Celecoxib Glucuronide [extracellular space] ⇌ Celecoxib Glucuronide [periplasm] | several | - | - | -
Glucuronate transport in via proton symport Celecoxib Glucuronide, periplasmatic | Celecoxib Glucuronide [periplasm] + H+ [periplasm] → Celecoxib Glucuronide [cytosol] + H+ [cytosol] | several | - | - | -
beta-glucuronidase reaction product export Celecoxib, periplasmatic | Celecoxib [cytosol] → Celecoxib [periplasm] | several | - | - | -
Celecoxib diffusion extracellular to periplasm | Celecoxib [extracellular space] ⇌ Celecoxib [periplasm] | several | - | - | -
beta-glucuronidase reaction product export Clopidogrel Carboxylic Acid, periplasmatic | Clopidogrel Carboxylic Acid [cytosol] → Clopidogrel Carboxylic Acid [periplasm] | several | - | - | -
Clopidogrel Carboxylic Acid diffusion extracellular to periplasm | Clopidogrel Carboxylic Acid [extracellular space] ⇌ Clopidogrel Carboxylic Acid [periplasm] | several | - | - | -
Clopidogrel Acyl-Beta-D-Glucuronide diffusion extracellular to periplasm | Clopidogrel Acyl-Beta-D-Glucuronide [extracellular space] ⇌ Clopidogrel Acyl-Beta-D-Glucuronide [periplasm] | several | - | - | -
Glucuronate transport in via proton symport Clopidogrel Acyl-Beta-D-Glucuronide, periplasmatic | Clopidogrel Acyl-Beta-D-Glucuronide [periplasm] + H+ [periplasm] → Clopidogrel Acyl-Beta-D-Glucuronide [cytosol] + H+ [cytosol] | several | - | - | -
Chloride diffusion extracellular to periplasm | Chloride [extracellular space] ⇌ Chloride [periplasm] | several | - | - | -
Major Facilitator(MFS) TCDB:2.A.1.14.6, periplasmatic | Chloride [periplasm] ⇌ Chloride [cytosol] | several | - | - | -
carbon dioxide diffusion extracellular to periplasm | CO2 [extracellular space] ⇌ CO2 [periplasm] | several | - | - | -
CO2 Transporter via Diffusion, periplasmatic | CO2 [periplasm] ⇌ CO2 [cytosol] | several | - | - | -
Co2+ diffusion extracellular to periplasm | Co2+ [extracellular space] ⇌ Co2+ [periplasm] | several | - | - | -
cobalt transport in/out via permease (no H+), periplasmatic | Co2+ [cytosol] ⇌ Co2+ [periplasm] | several | - | - | -
L-Carnitine diffusion extracellular to periplasm | L-Carnitine [extracellular space] ⇌ L-Carnitine [periplasm] | several | - | - | -
Carnitine/butyrobetaine antiporter, periplasmatic | L-Carnitine [periplasm] + gamma-butyrobetaine [cytosol] ⇌ L-Carnitine [cytosol] + gamma-butyrobetaine [periplasm] | several | - | - | -
gamma-butyrobetaine diffusion extracellular to periplasm | gamma-butyrobetaine [extracellular space] ⇌ gamma-butyrobetaine [periplasm] | several | - | - | -
beta-glucuronidase reaction product export cerivastatin-M1, periplasmatic | cerivastatin-M1 [cytosol] → cerivastatin-M1 [periplasm] | several | - | - | -
cerivastatin-M1 diffusion extracellular to periplasm | cerivastatin-M1 [extracellular space] ⇌ cerivastatin-M1 [periplasm] | several | - | - | -
beta-glucuronidase reaction product export cerivastatin-M23, periplasmatic | cerivastatin-M23 [cytosol] → cerivastatin-M23 [periplasm] | several | - | - | -
cerivastatin-M23 diffusion extracellular to periplasm | cerivastatin-M23 [extracellular space] ⇌ cerivastatin-M23 [periplasm] | several | - | - | -

Subsystem: Transport, periplasmatic